One subsystem of Arnold2014_fum2_Cold_Loopless_Rmin (HAHerrmann/FluxSamplingCol0Fum2), a genome-scale metabolic model of Arabidopsis thaliana: 3 reactions and 11 genes.

1. Mal dehydrogenase, EC 1.1.1.37
   NAD+ + Malate → Oxaloacetate + NADH  (cytosol)
   Genes: c-NAD-MDH2 [AT5G43330] or c-NAD-MDH3 [AT5G56720] or PMDH1 [AT2G22780] or PMDH2 [AT5G09660] Closed in the default model.

2. PEP carboxylase, EC 4.1.1.49
   Oxaloacetate + ATP → ADP + CO2, carbon dioxide + Phosphoenolpyruvate  (cytosol)
   Genes: PCK2 [AT5G65690] or PCK1 [AT4G37870] Closed in the default model.

3. PEP carboxylase, EC 4.1.1.31
   Oxaloacetate + Orthophosphate ⇌ Phosphoenolpyruvate + Bicarbonate  (cytosol)
   Genes: 4*(PPC1 [AT1G53310] or PPC2 [AT2G42600] or PPC3 [AT3G14940] or PPC4 [AT1G68750])

Genes: c-NAD-MDH2, c-NAD-MDH3, PMDH1, PMDH2, PCK2, PCK1, 4*, PPC1, PPC2, PPC3, PPC4

Subsystem: gluconeogenesis